A KEGG organism pathway
Organism: Thermococcus sp. P6 (Prokaryotes > Archaea > Methanobacteriota > Thermococcus)
The steps and any description are KEGG's general ones. This genome's genes are matched to them by orthology.

## Reactions
- Indoleglycerol phosphate <=> L-Tryptophan. L-Serine + Indoleglycerol phosphate <=> L-Tryptophan + D-Glyceraldehyde 3-phosphate + H2O (R02722, EC 4.2.1.20). Catalysed by tryptophan synthase beta chain: A3L12_00990.
- Phenylpyruvate <=> L-Phenylalanine. L-Phenylalanine + 2-Oxoglutarate <=> Phenylpyruvate + L-Glutamate (R00694, EC 2.6.1.1, 2.6.1.9). Catalysed by aspartate aminotransferase: A3L12_02125; histidinol-phosphate aminotransferase: A3L12_04920.
- 3-(4-Hydroxyphenyl)pyruvate <=> L-Tyrosine. L-Tyrosine + 2-Oxoglutarate <=> 3-(4-Hydroxyphenyl)pyruvate + L-Glutamate (R00734, EC 2.6.1.1, 2.6.1.9). Catalysed by aspartate aminotransferase: A3L12_02125; histidinol-phosphate aminotransferase: A3L12_04920.
- Indoleglycerol phosphate <=> Indole. Indoleglycerol phosphate <=> Indole + D-Glyceraldehyde 3-phosphate (R02340, EC 4.2.1.20). Catalysed by tryptophan synthase beta chain: A3L12_00990.
- Indole => L-Tryptophan. L-Serine + Indole <=> L-Tryptophan + H2O (R00674, EC 4.2.1.20). Catalysed by tryptophan synthase beta chain: A3L12_00990.

Name of this pathway: Phenylalanine, tyrosine and tryptophan biosynthesis - Thermococcus sp. P6
KEGG pathway thy00400
Class: Metabolism > Amino acid metabolism
